Cardiolipin Biosynthesis CL(16:0/18:1(9Z)/16:0/18:1(9Z)) (SMP0077402, PW078418)

Organism: Bos taurus
Category: Metabolic

Description
Cardiolipin (CL) is an important component of the inner mitochondrial membrane where it constitutes about 20% of the total lipid composition. It is essential for the optimal function of numerous enzymes that are involved in mitochondrial energy metabolism. (Wikipedia) Cardiolipin biosynthesis occurs mainly in the mitochondria, but there also exists an alternative synthesis route for CDP-diacylglycerol that takes place in the endoplasmic reticulum. This second route may supplement this pathway. All membrane-localized enzymes are coloured dark green in the image. First, dihydroxyacetone phosphate (or glycerone phosphate) from glycolysis is used by the cytosolic enzyme glycerol-3-phosphate dehydrogenase [NAD(+)] to synthesize sn-glycerol 3-phosphate. Second, the mitochondrial outer membrane enzyme glycerol-3-phosphate acyltransferase esterifies an acyl-group to the sn-1 position of sn-glycerol 3-phosphate to form 1-acyl-sn-glycerol 3-phosphate (lysophosphatidic acid or LPA). Third, the enzyme 1-acyl-sn-glycerol-3-phosphate acyltransferase converts LPA into phosphatidic acid (PA or 1,2-diacyl-sn-glycerol 3-phosphate) by esterifying an acyl-group to the sn-2 position of the glycerol backbone. PA is then transferred to the inner mitochondrial membrane to continue cardiolipin synthesis. Fourth, magnesium-dependent phosphatidate cytidylyltransferase catalyzes the conversion of PA into CDP-diacylglycerol. Fifth, CDP-diacylglycerol--glycerol-3-phosphate 3-phosphatidyltransferase synthesizes phosphatidylglycerophosphate (PGP). Sixth, phosphatidylglycerophosphatase and protein-tyrosine phosphatase dephosphorylates PGP to form phosphatidylglycerol (PG). Last, cardiolipin synthase catalyzes the synthesis of cardiolipin by transferring a phosphatidyl group from a second CDP-diacylglycerol to PG. It requires a divalent metal cation cofactor.

Reactions
1. NADH + Dihydroxyacetone phosphate + Hydrogen Ion => NAD + Glycerol 3-phosphate; enzyme: Glycerol-3-phosphate dehydrogenase [NAD(+)], cytoplasmic (GPD1)
2. Palmityl-CoA + Glycerol 3-phosphate => Coenzyme A + LPA(16:0/0:0); enzyme: Dihydroxyacetone phosphate acyltransferase (GNPAT)
3. Oleoyl-CoA + LPA(16:0/0:0) => Coenzyme A + PA(16:0/18:1(9Z)); enzyme: 1-acyl-sn-glycerol-3-phosphate acyltransferase delta (AGPAT4)
4. Transport: PA(16:0/18:1(9Z)) [Mitochondrial Outer Membrane] => PA(16:0/18:1(9Z)) [Mitochondrial Inner Membrane]
5. PA(16:0/18:1(9Z)) + Cytidine triphosphate => CDP-DG(16:0/18:1(9Z)) + Pyrophosphate; enzyme: Phosphatidate cytidylyltransferase 2 (CDS2); EC 2.7.7.41
6. CDP-DG(16:0/18:1(9Z)) + Glycerol 3-phosphate => Cytidine monophosphate + PGP(16:0/18:1(9Z)); enzyme: CDP-diacylglycerol--glycerol-3-phosphate 3-phosphatidyltransferase, mitochondrial (PGS1); EC 2.7.8.5
7. Water + PGP(16:0/18:1(9Z)) => PG(16:0/18:1(9Z)) + Phosphate; enzyme: Protein tyrosine phosphatase, mitochondrial 1 (PTPMT1)
8. CDP-DG(16:0/18:1(9Z)) + PG(16:0/18:1(9Z)) => Cytidine monophosphate + CL(16:0/18:1(9Z)/16:0/18:1(9Z)); enzyme: CRLS1 protein (CRLS1)

Linked pathways
Glycolysis via Dihydroxyacetone phosphate

Proteins
Glycerol-3-phosphate dehydrogenase [NAD(+)], cytoplasmic (GPD1, Q5EA88); Phosphatidate cytidylyltransferase 2 (CDS2, A0JNC1); Dihydroxyacetone phosphate acyltransferase (GNPAT, A4IF87); CDP-diacylglycerol--glycerol-3-phosphate 3-phosphatidyltransferase, mitochondrial (PGS1, Q2KJ28); CRLS1 protein (CRLS1, A5PJS7); Protein tyrosine phosphatase, mitochondrial 1 (PTPMT1, Q2NKZ7); 1-acyl-sn-glycerol-3-phosphate acyltransferase delta (AGPAT4, Q5E9R2)

Metabolites
CDP-DG(16:0/18:1(9Z)); CL(16:0/18:1(9Z)/16:0/18:1(9Z)); Coenzyme A; Cytidine monophosphate; Cytidine triphosphate; Dihydroxyacetone phosphate; Glycerol 3-phosphate; Hydrogen Ion; LPA(16:0/0:0); NAD; NADH; Oleoyl-CoA; PA(16:0/18:1(9Z)); PG(16:0/18:1(9Z)); PGP(16:0/18:1(9Z)); Palmityl-CoA; Phosphate; Pyrophosphate; Water